Vitamin B12 metabolism in Escherichia coli O157 str NCCP15738
Subsystem of AGORA2 Escherichia coli O157 str NCCP15738, a genome-scale metabolic model of Escherichia coli O157 str NCCP15738, version 2.01. It holds 20 reactions and 12 genes.

reaction | equation | compartment | EC | gene rule | PMID
ADCPS1: adenosylcobinamide-phosphate synthase | adenosyl-cobyric acid + 1-Aminopropan-2-ol + ATP -> Adenosyl cobinamide + ADP + H+ + phosphate | cytosol | 6.3.1.10 | 1317131.3.3393.peg | -
ADOCBIK: Adenosyl cobinamide kinase | Adenosyl cobinamide + ATP -> Adenosyl cobinamide phosphate + ADP + H+ | cytosol | 2.7.1.156 | D834_RS0119580 | -
ACBIPGT: Adenosyl cobinamide phosphate guanyltransferase | Adenosyl cobinamide phosphate + GTP + H+ -> Adenosine-GDP-cobinamide + Diphosphate | cytosol | 2.7.1.156 | 1317131.3.3995_35.peg | -
ADOCBLS: Adenosylcobalamin 5-phosphate synthase | Adenosine-GDP-cobinamide + N1-(alpha-D-ribosyl)-5,6-dimethylbenzimidazole -> Adenosylcobalamin + GMP + H+ | cytosol | 3.1.3.73 | 1317131.3.3994_37.peg | -
CBLAT: cob(I)alamin adenosyltransferase | ATP + Cob(I)alamin + H+ <-> Adenosylcobalamin + triphosphate(5-) | cytosol | 2.5.1.17 | - | -
CBIAT: Cobinamide adenyltransferase | ATP + Cobinamide + H+ <-> Adenosyl cobinamide + triphosphate(5-) | cytosol | 2.5.1.17 | D834_RS0102555 | -
ADOCBIK2: Adenosyl cobinamide kinase (GTP) | Adenosyl cobinamide + GTP -> Adenosyl cobinamide phosphate + GDP + H+ | cytosol | 2.7.1.156 | D834_RS0119580 | -
ADCPS2: adenosylcobinamide-phosphate synthase | adenosyl-cobyric acid + D-1-Aminopropan-2-ol O-phosphate + ATP -> Adenosyl cobinamide phosphate + ADP + H+ + phosphate | cytosol | 6.3.1.10 | 1317131.3.3393.peg | -
CPC4MT: precorrin-4 C11-methyltransferase | S-Adenosyl-L-methionine + cobalt-precorrin 4 -> S-Adenosyl-L-homocysteine + cobalt-precorrin 5 + H+ | cytosol | 2.1.1.133 | - | -
P1CM: S adenosyl L methionine precorrin 1 C methyltransferase | S-Adenosyl-L-methionine + Precorrin 1 <-> S-Adenosyl-L-homocysteine + dihydrosirohydrochlorin | cytosol | - | D834_RS0110605 | -
UPP3MT3: S adenosyl L methionine uroporphyrinogen III C methyltransferase | S-Adenosyl-L-methionine + Uroporphyrinogen III <-> S-Adenosyl-L-homocysteine + H+ + Precorrin 1 | cytosol | - | D834_RS0110605 | -
SHCHD2: sirohydrochlorin dehydrogenase (NAD) | dihydrosirohydrochlorin + NAD+ -> H+ + NADH + sirohydrochlorin | cytosol | 1.3.1.76, 2.1.1.107 | 1317131.3.2155_1.peg or 1317131.3.2155_1.peg | -
SHCHF: sirohydrochlorin ferrochelatase | Fe2+ + sirohydrochlorin -> 3 H+ + Siroheme | cytosol | 2.1.1.107, 1.3.1.76, 4.99.1.4 | D834_RS0110605 | -
CPC5MT: precorrin-5 C1-methyltransferase | S-Adenosyl-L-methionine + cobalt-precorrin 5 + H2O -> Acetaldehyde + S-Adenosyl-L-homocysteine + cobalt-precorrin 6 + H+ | cytosol | 2.1.1.- | - | -
CPPPGO2: Oxygen Independent coproporphyrinogen-III oxidase | 2 S-Adenosyl-L-methionine + Coproporphyrinogen III -> 2 CO2 + 2 5-Deoxyadenosine + 2 L-methionine + Protoporphyrinogen IX | cytosol | 1.3.99.22 | D834_RS0111940 | -
PPPGO3: protoporphyrinogen oxidase (anaerobic) | 3 Fumarate + Protoporphyrinogen IX -> Protoporphyrin + 3 Succinate | cytosol | 1.3.3.4 | D834_RS0118015 | -
CYRDAR: cob(II)yrinic acid a,c-diamide reductase | 2 Cob(II)yrinate a,c diamide + NADH -> 2 Cob(I)yrinate a,c diamide + H+ + NAD+ | cytosol | 1.16.8.1 | - | -
CYRDAAT: cob(I)yrinic acid a,c-diamide adenosyltransferase | ATP + Cob(I)yrinate a,c diamide + H+ -> Adenosyl cobyrinate diamide + triphosphate(5-) | cytosol | 2.5.1.17 | 1317131.3.4011_31.peg or 1317131.3.504_31.peg | -
LTHRK: L threonine kinase | ATP + L-threonine -> ADP + H+ + L-Threonine O-3-phosphate | cytosol | 2.7.1.177 | - | -
RZ5PP: alpha-ribazole 5-phosphate phosphatase | N1-(5-Phospho-alpha-D-ribosyl)-5,6-dimethylbenzimidazole + H2O -> phosphate + N1-(alpha-D-ribosyl)-5,6-dimethylbenzimidazole | cytosol | 3.1.3.- | D834_RS0112750 | -

Genes: 1317131.3.3995_35.peg, 1317131.3.3393.peg, D834_RS0119580, 1317131.3.3994_37.peg, D834_RS0102555, D834_RS0111940, 1317131.3.4011_31.peg, 1317131.3.504_31.peg, D834_RS0110605, D834_RS0118015, D834_RS0112750, 1317131.3.2155_1.peg